Terpenoid backbone biosynthesis in an organism or community that the file does not name
Subsystem of bin45.mdl (vicru93/Community-scale-metabolic-modelling-in-AD), a genome-scale metabolic model of an organism or community that the file does not name. It holds 9 reactions and 13 genes.
The model file names no subsystems; reactions are grouped by the subsystem or pathway that their identifiers have in BiGG, VMH, KEGG or MetaCyc, so a group may be only a fragment of its pathway.

- NADP + 2-C-methyl-D-erythritol4-phosphate ⇌ NADPH + H+ + 1-deoxy-D-xylulose5-phosphate in the cytosol. 1-Deoxy-D-xylulose-5-phosphate isomeroreductase (EC 1.1.1.267), encoded by bin45_IDBA_re-assembly_contigs.fa_assembly.RAST.CDS.584_mRNA and bin45_IDBA_re-assembly_contigs.fa_assembly.RAST.CDS.584.
- NADH + H+ + 1-Hydroxy-2-methyl-2-butenyl 4-diphosphate → H2O + NAD + DMAPP in the cytosol. 1-hydroxy-2-methyl-2-(E)-butenyl 4-diphosphate reductase (dmpp) (EC 1.17.1.2), encoded by bin45_IDBA_re-assembly_contigs.fa_assembly.RAST.CDS.235.
- Isopentenyldiphosphate + DMAPP → PPi + H+ + Geranyldiphosphate in the cytosol. Dimethylallyl-diphosphate:isopentenyl-diphosphate (EC 2.5.1.1), no gene assigned.
- Isopentenyldiphosphate + Geranyldiphosphate → PPi + H+ + Farnesyldiphosphate in the cytosol. Geranyl-diphosphate:isopentenyl-diphosphate geranyltrans-transferase (EC 2.5.1.10), encoded by bin45_IDBA_re-assembly_contigs.fa_assembly.RAST.CDS.1849_mRNA and bin45_IDBA_re-assembly_contigs.fa_assembly.RAST.CDS.1849.
- 4 Isopentenyldiphosphate + Farnesyldiphosphate → 4 PPi + 4 H+ + all-trans-Heptaprenyl diphosphate in the cytosol. (2E,6E)-farnesyl-diphosphate:isopentenyl-diphosphate farnesyltranstransferase (adding 4 isopentenyl units) (EC 2.5.1.30), encoded by bin45_IDBA_re-assembly_contigs.fa_assembly.RAST.CDS.987 and bin45_IDBA_re-assembly_contigs.fa_assembly.RAST.CDS.987_mRNA and bin45_IDBA_re-assembly_contigs.fa_assembly.RAST.CDS.990_mRNA and bin45_IDBA_re-assembly_contigs.fa_assembly.RAST.CDS.990.
- NADPH + H+ + 1-Hydroxy-2-methyl-2-butenyl 4-diphosphate → H2O + NADP + Isopentenyldiphosphate in the cytosol. isopentenyl-diphosphate:NAD(P)+ oxidoreductase (EC 1.17.1.2), encoded by bin45_IDBA_re-assembly_contigs.fa_assembly.RAST.CDS.235.
- CTP + 2-C-methyl-D-erythritol4-phosphate → PPi + 4--cytidine5-diphospho-2-C-methyl-D-erythritol in the cytosol. CTP: 2-C-Methyl-D-erythritol 4-phosphate cytidylyltransferase (EC 2.7.7.60), no gene assigned.
- ATP + 4--cytidine5-diphospho-2-C-methyl-D-erythritol → ADP + H+ + 2-phospho-4--cytidine5-diphospho-2-C-methyl-D-erythritol in the cytosol. ATP:4-(Cytidine 5'-diphospho)-2-C-methyl-D-erythritol 2-phosphotransferase (EC 2.7.1.148), encoded by bin45_IDBA_re-assembly_contigs.fa_assembly.RAST.CDS.490_mRNA and bin45_IDBA_re-assembly_contigs.fa_assembly.RAST.CDS.490.
- 2-phospho-4--cytidine5-diphospho-2-C-methyl-D-erythritol ⇌ CMP + 2-C-methyl-D-erythritol2-4-cyclodiphosphate in the cytosol. 2-Phospho-4-(cytidine 5'-diphospho)-2-C-methyl-D-erythritol CMP-lyase (cyclizing) (EC 4.6.1.12), encoded by bin45_IDBA_re-assembly_contigs.fa_assembly.RAST.CDS.341 and bin45_IDBA_re-assembly_contigs.fa_assembly.RAST.CDS.341_mRNA.

Genes: bin45_IDBA_re-assembly_contigs.fa_assembly.RAST.CDS.584_mRNA, bin45_IDBA_re-assembly_contigs.fa_assembly.RAST.CDS.584, bin45_IDBA_re-assembly_contigs.fa_assembly.RAST.CDS.341, bin45_IDBA_re-assembly_contigs.fa_assembly.RAST.CDS.341_mRNA, bin45_IDBA_re-assembly_contigs.fa_assembly.RAST.CDS.490_mRNA, bin45_IDBA_re-assembly_contigs.fa_assembly.RAST.CDS.490, bin45_IDBA_re-assembly_contigs.fa_assembly.RAST.CDS.235, bin45_IDBA_re-assembly_contigs.fa_assembly.RAST.CDS.1849_mRNA, bin45_IDBA_re-assembly_contigs.fa_assembly.RAST.CDS.1849, bin45_IDBA_re-assembly_contigs.fa_assembly.RAST.CDS.987, bin45_IDBA_re-assembly_contigs.fa_assembly.RAST.CDS.987_mRNA, bin45_IDBA_re-assembly_contigs.fa_assembly.RAST.CDS.990_mRNA, bin45_IDBA_re-assembly_contigs.fa_assembly.RAST.CDS.990